The Consensus Genome-Scale Metabolic Model of Yeast (hongzhonglu/digital_cell_course): Glyoxylate and dicarboxylate metabolism
Organism: Saccharomyces cerevisiae S288C
8 reactions and 4 genes.

1. catalase, EC 1.11.1.6
   2 hydrogen peroxide -> 2 H2O + oxygen  (cytoplasm)
   Genes: CTT1
   Evidence: PMID 3536508
   KEGG R00009; MetaNetX MNXR96455
   Note: KEGG ID curated (PR #220)

2. formate dehydrogenase, EC 1.2.1.2
   formate + NAD -> CO2 + NADH  (cytoplasm)
   Genes: FDH1
   KEGG R00519; MetaNetX MNXR99475

3. oxalate:CoA ligase (AMP-forming), EC 6.-.-.-
   ATP + CoA + Oxalate <-> AMP + diphosphate + Oxalyl-CoA  (peroxisome)
   Genes: PCS60
   KEGG R01558; MetaNetX MNXR102232
   Note: added after new annotation (PR #142)

4. 2-phosphoglycolate phosphohydrolase, EC 3.1.3.18
   H2O + 2-phosphoglycolate -> phosphate + glycolate  (cytoplasm)
   KEGG R01334; MetaNetX MNXR102543
   Note: added after the Biolog update (PR #149); rhea:14369;2-phosphoglycolate_P Source

5. Glycolate:NAD+ oxidoreductase, EC 1.1.1.26
   NAD + glycolate <-> glyoxylate + H+ + NADH  (cytoplasm)
   Genes: GOR1
   KEGG R00717; MetaNetX MNXR100331
   Note: added after new annotation (PR #142)

6. 3-oxalomalate glyoxylate-lyase (oxaloacetate-forming), EC 4.1.3.13
   3-oxalomalate(3-) <-> glyoxylate + oxaloacetate  (cytoplasm)
   KEGG R00477; MetaNetX MNXR106549
   Note: added after the Biolog update (PR #149); rhea:22032;3-oxalomalate(3-)_C Source

7. seed:rxn00681
   CoA + H+ + 2-hydroxyglutarate <-> glyoxylate + H2O + propionyl-CoA  (cytoplasm)
   MetaNetX MNXR134240
   Note: metabolites observed in metabolomics data (PR #156) | model.S(400,3932) curated (PR #222) | model.S(601,3932) curated (PR #222) | model.S(610,3932) curated (PR #222)

8. malate/beta-methylmalate synthase, EC 2.3.3.-
   glyoxylate + H2O + propionyl-CoA -> CoA + H+ + (2R,3S)-3-methylmalate  (cytoplasm)
   MetaNetX MNXR121603
   Note: metabolites observed in metabolomics data (PR #156)